AGORA2 Propionibacterium avidum 44067: Fructose and mannose metabolism
Organism: Propionibacterium avidum 44067
9 reactions and 9 genes.
Reactions are grouped by the subsystem they have in other AGORA2 strains.

1. Fucokinase (FK), EC 2.7.1.52
   ATP + L-fucose => ADP + L-Fucose 1-phosphate + H+  (cytoplasm)
   Genes: g.30858.CDS.2108

2. Hexokinase (D-Mannose:ATP) (HEX4), EC 2.7.1.1, 2.7.1.7
   ATP + D-Mannose => ADP + H+ + D-Mannose 6-phosphate  (cytoplasm)

3. Mannose-6-Phosphate Isomerase (MAN6PI), EC 5.3.1.8
   D-Mannose 6-phosphate <=> D-Fructose 6-phosphate  (cytoplasm)
   Genes: g.30858.CDS.1912 or g.30858.CDS.2007

4. Mannose-1-Phosphate Guanylyltransferase (GDP) (MAN1PT2), EC 2.7.7.22
   GDP + H+ + D-Mannose 1-phosphate => GDP-alpha-D-mannose(2-) + phosphate  (cytoplasm)
   Genes: g.30858.CDS.675 or g.30858.CDS.675

5. xylose isomerase (XYLI2), EC 5.3.1.5
   D-glucose <=> D-Fructose  (cytoplasm)
   Genes: g.30858.CDS.102

6. Hexokinase (D-Fructose:ATP) (HEX7), EC 2.7.1.1, 2.7.1.4
   ATP + D-Fructose => ADP + D-Fructose 6-phosphate + H+  (cytoplasm)

7. Ketohexokinase (KHK), EC 2.7.1.3
   ATP + D-Fructose => ADP + D-Fructose 1-phosphate + H+  (cytoplasm)
   Genes: g.30858.CDS.69 or g.30858.CDS.699

8. D-Fructose 1-Phosphate D-Glyceraldehyde-3-Phosphate-Lyase (FBA2), EC 4.1.2.13
   D-Fructose 1-phosphate <=> Dihydroxyacetone phosphate + D-Glyceraldehyde  (cytoplasm)
   Genes: g.30858.CDS.512

9. Triokinase (TRIOK), EC 2.7.1.28
   ATP + D-Glyceraldehyde => ADP + Glyceraldehyde 3-phosphate + H+  (cytoplasm)
   Genes: g.30858.CDS.2003